One subsystem of Path2Models BMID000000142717, a genome-scale metabolic model of Pseudomonas aeruginosa NCGM2.S1: 11 reactions and 18 genes.
The model assigns no subsystems; reactions are grouped by the KEGG pathway of their KEGG reaction, so a group may be only a fragment of its pathway. Arrows are two-way because the pipeline did not curate directions.

1. (5-Glutamyl)-peptide:amino-acid 5-glutamyltransferase, EC 2.3.2.2
   H2O + gamma-Glutamyl-beta-cyanoalanine <=> H(+) + 3-cyano-L-alaninate + L-glutamate  (intracellular)
   Genes: NCGM2_0172 or NCGM2_2226 or NCGM2_5839

2. gamma-Glutamyl-beta-aminopropiononitrile amidohydrolase, EC 2.3.2.2
   H2O + gamma-glutamyl-beta-aminopropiononitrile <=> β-aminopropionitrile + L-glutamate  (intracellular)
   Genes: NCGM2_0172 or NCGM2_2226 or NCGM2_5839

3. RXN-5341.c, EC 3.2.1.21
   H2O + linamarin <=> beta-D-glucose + 2-hydroxy-2-methylpropanenitrile  (intracellular)
   Genes: NCGM2_0593 or NCGM2_2625

4. RXN-9674.c, EC 3.2.1.21
   beta-D-glucose + (2R)-2-hydroxy-2-methylbutanenitrile <=> lotaustralin + H2O  (intracellular)
   Genes: NCGM2_0593 or NCGM2_2625

5. RXN-9588.c, EC 3.2.1.-, 3.2.1.21
   H2O + dhurrin <=> beta-D-glucose + (S)-4-hydroxymandelonitrile  (intracellular)
   Genes: NCGM2_0593 or NCGM2_2625

6. glycine:acceptor oxidoreductase (cyanide-forming), EC 1.4.99.5
   CO(2) + 2 AH2 + hydrogen cyanide <=> glycine + 2 an oxidized electron acceptor  (intracellular)
   Genes: NCGM2_3175 or NCGM2_3176 or NCGM2_3177

7. 5,10-Methylenetetrahydrofolate:glycine hydroxymethyltransferase, EC 2.1.2.1
   (6R)-5,10-methylenetetrahydrofolate + H2O + glycine <=> L-serine + (6S)-5,6,7,8-tetrahydrofolate  (intracellular)
   Genes: NCGM2_0990 or NCGM2_3450 or NCGM2_6188 or NCGM2_3448 or NCGM2_5975

8. amygdalin beta-glucosidase, EC 3.2.1.117, 3.2.1.21
   H2O + (R)-amygdalin <=> (R)-prunasin + D-glucopyranose  (intracellular)
   Genes: NCGM2_0593 or NCGM2_2625

9. (R)-Prunasin beta-D-glucohydrolase, EC 3.2.1.118, 3.2.1.21
   H2O + (R)-prunasin <=> mandelonitrile + D-glucopyranose  (intracellular)
   Genes: NCGM2_0593 or NCGM2_2625

10. L-Asparagine amidohydrolase, EC 3.5.1.1, 3.5.1.38, 3.5.5.4
   NH4(+) + L-aspartate(1-) <=> L-asparagine zwitterion + H2O  (intracellular)
   Genes: NCGM2_3262 or NCGM2_2225 or NCGM2_0056 or NCGM2_3064 or NCGM2_4598

11. L-aspartate:ammonia ligase (AMP-forming), EC 6.3.1.1, 6.3.5.4
   H(+) + diphosphate(3-) + AMP + L-asparagine zwitterion <=> NH4(+) + ATP + L-aspartate(1-)  (intracellular)
   Genes: NCGM2_0056 or NCGM2_2225 or NCGM2_3064 or NCGM2_3262 or NCGM2_4598

Subsystem: Cyanoamino acid metabolism